Inositol phosphate metabolism in Streptococcus agalactiae BSU96
Subsystem of AGORA2 Streptococcus agalactiae BSU96, a genome-scale metabolic model of Streptococcus agalactiae BSU96, version 2.01. It holds 6 reactions and 5 genes.

1. ATP:1D-Myo-Inositol-1, 3, 4, 6-Tetrakisphosphate 5-Phosphotransferase, EC 2.7.1.140
   ATP + myo-inositol 1,3,4,6-tetrakisphosphate(8-) → ADP + H+ + myo-inositol 1,3,4,5,6-pentakisphosphate(10-)  (cytosol)
   Genes: WP_001879117.1 or SAG0105_RS118900

2. myo-Inositol-hexakisphosphate 6-phosphohydrolase
   H2O + myo-inositol hexakisphosphate(12-) ⇌ myo-inositol 1,3,4,5,6-pentakisphosphate(10-) + phosphate  (cytosol)
   Genes: SAG0105_RS114795

3. Myo-Inositol 1-Phosphatase, EC 3.1.3.25
   H2O + 1D-myo-inositol 1-phosphate(2-) → myo-inositol + phosphate  (cytosol)
   Genes: SAG0105_RS112160

4. Myo-Inositol 3-Phosphatase, EC 3.1.3.25
   H2O + 1D-myo-inositol 3-phosphate(2-) → myo-inositol + phosphate  (cytosol)
   Genes: SAG0105_RS112160

5. Myo-Inositol 4-Phosphatase, EC 3.1.3.25
   H2O + 1D-myo-inositol 4-phosphate(2-) → myo-inositol + phosphate  (cytosol)
   Genes: SAG0105_RS112160

6. ATP:1-phosphatidyl-1D-myo-inositol-4-phosphate 5-phosphotransferase
   ATP + 1-phosphatidyl-1D-myo-inositol 4-phosphate(3-) ⇌ ADP + H+ + phosphatidylinositol 4,5-bisphosphate  (cytosol)
   Genes: QOR44_RS03075